# Cardiolipin Biosynthesis CL(22:6(4Z,7Z,10Z,13Z,16Z,19Z)/20:3(11Z,14Z,17Z)/22:5(7Z,10Z,13Z,16Z,19Z)/14:0) (SMP0249715)

Organism: Homo sapiens
Category: Metabolite Pathway / Metabolic

## Description
Cardiolipin (CL) is an important component of the inner mitochondrial membrane where it constitutes about 20% of the total lipid composition. It is essential for the optimal function of numerous enzymes that are involved in mitochondrial energy metabolism (Wikipedia). Cardiolipin biosynthesis occurs mainly in the mitochondria, but there also exists an alternative synthesis route for CDP-diacylglycerol that takes place in the endoplasmic reticulum. This second route may supplement this pathway. All membrane-localized enzymes are coloured dark green in the image. First, dihydroxyacetone phosphate (or glycerone phosphate) from glycolysis is used by the cytosolic enzyme glycerol-3-phosphate dehydrogenase [NAD(+)] to synthesize sn-glycerol 3-phosphate. Second, the mitochondrial outer membrane enzyme glycerol-3-phosphate acyltransferase esterifies an acyl-group to the sn-1 position of sn-glycerol 3-phosphate to form 1-acyl-sn-glycerol 3-phosphate (lysophosphatidic acid or LPA). Third, the enzyme 1-acyl-sn-glycerol-3-phosphate acyltransferase converts LPA into phosphatidic acid (PA or 1,2-diacyl-sn-glycerol 3-phosphate) by esterifying an acyl-group to the sn-2 position of the glycerol backbone. PA is then transferred to the inner mitochondrial membrane to continue cardiolipin synthesis. Fourth, magnesium-dependent phosphatidate cytidylyltransferase catalyzes the conversion of PA into CDP-diacylglycerol. Fifth, CDP-diacylglycerol--glycerol-3-phosphate 3-phosphatidyltransferase synthesizes phosphatidylglycerophosphate (PGP). Sixth, phosphatidylglycerophosphatase and protein-tyrosine phosphatase dephosphorylates PGP to form phosphatidylglycerol (PG). Last, cardiolipin synthase catalyzes the synthesis of cardiolipin by transferring a phosphatidyl group from a second CDP-diacylglycerol to PG. It requires a divalent metal cation cofactor.

## Reactions among these elements
1. Dihydroxyacetone phosphate + NADH => Glycerol 3-phosphate + NAD; enzyme: Glycerol-3-phosphate dehydrogenase [NAD(+)], cytoplasmic (GPD1)
2. Docosahexaenoyl-CoA + Glycerol 3-phosphate => Coenzyme A + LysoPA(22:6(4Z,7Z,10Z,13Z,16Z,19Z)/0:0); enzyme: Glycerol-3-phosphate acyltransferase (GPAM)

## Proteins
Glycerol-3-phosphate dehydrogenase [NAD(+)], cytoplasmic (GPD1, P21695); 1-Acyl-sn-glycerol-3-phosphate acyltransferase epsilon (AGPAT5, Q9NUQ2); Phosphatidate cytidylyltransferase 2 (CDS2, O95674); CDP-diacylglycerol--glycerol-3-phosphate 3-phosphatidyltransferase, mitochondrial (PGS1, Q32NB8); Phosphatidylglycerophosphatase and protein-tyrosine phosphatase 1 (PTPMT1, Q8WUK0); Cardiolipin synthase (CRLS1, Q9UJA2); Glycerol-3-phosphate acyltransferase

## Genes in the diagram
GPAM

## Metabolites
Coenzyme A; Cytidine monophosphate; Cytidine triphosphate; Dihydroxyacetone phosphate; Docosahexaenoyl-CoA; Eicosatrienoyl-CoA; Glycerol 3-phosphate; Hydrogen Ion; LysoPA(22:6(4Z,7Z,10Z,13Z,16Z,19Z)/0:0); NAD; NADH; PG(16:0/16:0); Phosphate; Pyrophosphate; Water

## References
PMID 16678169, PMID 21173190, PMID 22409430, PMID 16460752, PMID 24549054, PMID 7772607, PMID 14702039, PMID 17974005